One subsystem of AGORA2 Klebsiella sp MS 92 3, a genome-scale metabolic model of Klebsiella sp MS 92 3, version 2.01: 191 reactions and 31 genes (part 1 of 2).
Reactions are grouped by the subsystem they have in other AGORA2 strains.

- 3-Hydroxypropanal + H+ + NADH <=> Propane-1,3-diol + NAD+ in the cytoplasm. 1,3-propanediol dehydrogenase, reversible (EC 1.1.1.202), encoded by HMPREF9538_RS17370.
- 14-methyl-hexa-decanoyl-ACP + CoA <=> acyl carrier protein + fa12coa,Anteiso-C17:0 CoA Anteisoheptadecanoyl-CoA in the cytoplasm. 14-methyl-hexa-decanoyl-ACP[acyl-carrier-protein] transferase (EC 2.3.1.180), encoded by HMPREF9538_RS21490.
- 2-methylbutanoyl-CoA(4-) + acyl carrier protein <=> 2-methylbutanoyl-ACP,2-methylbutyryl-ACP + CoA in the cytoplasm. 2-methylbutanoyl-CoA[acyl-carrier-protein] transferase (EC 2.3.1.180), encoded by HMPREF9538_RS21490.
- 12-methyl-tetra-decanoyl-ACP + CoA <=> acyl carrier protein + fa4coa,Anteiso-C15:0 CoA Anteisopentadecanoyl-CoA in the cytoplasm. 12-methyl-tetra-decanoyl-ACP[acyl-carrier-protein] transferase (EC 2.3.1.180), encoded by HMPREF9538_RS21490.
- acyl carrier protein + isobutyryl-CoA(4-) <=> 2-methylpropionyl-ACP,isobutyryl-ACP + CoA in the cytoplasm. 2-methylpropionyl-CoA[acyl-carrier-protein] transferase (EC 2.3.1.180), encoded by HMPREF9538_RS21490.
- 14-methyl-pentadecanoyl-ACP + CoA <=> acyl carrier protein + fa6coa,Iso-C16:0 CoA Isohexadecanoyl-CoA in the cytoplasm. 14-methyl-pentadecanoyl-ACP[acyl-carrier-protein] transferase (EC 2.3.1.180), encoded by HMPREF9538_RS21490.
- 15-methyl-hexa-decanoyl-ACP + CoA <=> acyl carrier protein + fa11coa, Iso-C17:0 CoA Isoheptadecanoyl-CoA in the cytoplasm. 15-methyl-hexa-decanoyl-ACP[acyl-carrier-protein] transferase (EC 2.3.1.180), encoded by HMPREF9538_RS21490.
- 13-methyl-tetra-decanoyl-ACP + CoA <=> acyl carrier protein + fa3coa,Iso-C15:0 CoA Isopentadecanoyl-CoA in the cytoplasm. 13-methyl-tetra-decanoyl-ACP[acyl-carrier-protein] transferase (EC 2.3.1.180), encoded by HMPREF9538_RS21490.
- 12-methyl-tridecanoyl-ACP + CoA <=> acyl carrier protein + fa1coa,Iso-C14:0 CoA Isotetradecanoyl-CoA in the cytoplasm. 12-methyl-tridecanoyl-ACP[acyl-carrier-protein] transferase (EC 2.3.1.180), encoded by HMPREF9538_RS21490.
- acyl carrier protein + Isovaleryl-CoA <=> 3-methylbutanoyl-ACP,isovaleryl-ACP + CoA in the cytoplasm. 3-methylbutanoyl-CoA[acyl-carrier-protein] transferase (EC 2.3.1.180), encoded by HMPREF9538_RS21490.
- CoA + Palmitoyl-ACP (n-C16:0ACP) <=> acyl carrier protein + Palmitoyl-CoA (n-C16:0CoA) in the cytoplasm. hexadecanoyl-ACP[acyl-carrier-protein] transferase (EC 2.3.1.180), encoded by HMPREF9538_RS21490.
- CoA + Octadecanoyl-ACP (n-C18:0ACP) <=> acyl carrier protein + Stearoyl-CoA (n-C18:0CoA) in the cytoplasm. stearyl-ACP[acyl-carrier-protein] transferase (EC 2.3.1.180), encoded by HMPREF9538_RS21490.
- CoA + Myristoyl-ACP (n-C14:0ACP) <=> acyl carrier protein + Tetradecanoyl-CoA (n-C14:0CoA) in the cytoplasm. tetradecanoyl-ACP[acyl-carrier-protein] transferase (EC 2.3.1.180), encoded by HMPREF9538_RS21490.
- 1-tetradecanoyl-sn-glycerol 3-phosphate + Tetradecanoyl-CoA (n-C14:0CoA) => CoA + 1,2-ditetradecanoyl-sn-glycerol 3-phosphate in the cytoplasm. myristoyl-1-acylglycerol-3-phosphate O-acyltransferase (EC 2.3.1.51), encoded by HMPREF9538_RS09380.
- CTP + H+ + 1,2-ditetradecanoyl-sn-glycerol 3-phosphate => CDP-1,2-ditetradecanoylglycerol + Diphosphate in the cytoplasm. CDP-diacylglycerol synthetase (n-C14:0) (EC 2.7.7.41), encoded by HMPREF9538_RS19070.
- CDP-1,2-ditetradecanoylglycerol + H2O => CMP + 2 H+ + 1,2-ditetradecanoyl-sn-glycerol 3-phosphate in the cytoplasm. CDP-Diacylglycerol pyrophostatase (n-C14:0) (EC 3.6.1.26), encoded by HMPREF9538_RS25425.
- CDP-1,2-ditetradecanoylglycerol + Glycerol 3-phosphate => CMP + H+ + Phosphatidylglycerophosphate (ditetradecanoyl, n-C14:0) in the cytoplasm. Phosphatidylglycerol synthase (n-C14:0) (EC 2.7.8.5), encoded by HMPREF9538_RS19990.
- H2O + Phosphatidylglycerophosphate (ditetradecanoyl, n-C14:0) => Phosphatidylglycerol (ditetradecanoyl, n-C14:0) + phosphate in the cytoplasm. phosphatidylglycerol phosphate phosphatase (n-C14:0) (EC 3.1.3.27), encoded by HMPREF9538_RS11750 or HMPREF9538_RS17880.
- 2 Phosphatidylglycerol (ditetradecanoyl, n-C14:0) <=> cardiolipin (tetratetradecanoyl, n-C14:0) + Glycerol in the cytoplasm. myristoyl-cardiolipin synthase (EC 2.7.8.-), encoded by HMPREF9538_RS07940 or HMPREF9538_RS07935 or HMPREF9538_RS08305.
- 2 Phosphatidylglycerol (dihexadecanoyl, n-C16:0) <=> cardiolipin (tetrahexadecanoyl, n-C16:0) + Glycerol in the cytoplasm. palmitoyl-cardiolipin synthase (EC 2.7.8.-), encoded by HMPREF9538_RS07935 or HMPREF9538_RS07940 or HMPREF9538_RS08305.
- 2 Phosphatidylglycerol (dioctadecanoyl, n-C18:0) <=> cardiolipin (tetraoctadecanoyl, n-C18:0) + Glycerol in the cytoplasm. stearoyl-cardiolipin synthase (EC 2.7.8.-), encoded by HMPREF9538_RS07935 or HMPREF9538_RS07940 or HMPREF9538_RS08305.
- 2 Phosphatidylglycerol (12-methyl-tetradecanoyl, anteiso-C15) <=> cardiolipin (12-methyl-tetradecanoyl, anteiso-C15) + Glycerol in the cytoplasm. anteisopentadecanoyl-cardiolipin synthase (EC 2.7.8.-), encoded by HMPREF9538_RS07935 or HMPREF9538_RS07940 or HMPREF9538_RS08305.
- 2 Phosphatidylglycerol (14-methyl-hexadecanoyl, anteiso-C17) <=> cardiolipin (14-methyl-hexadecanoyl, anteiso-C17) + Glycerol in the cytoplasm. anteisoheptadecanoyl-cardiolipin synthase (EC 2.7.8.-), encoded by HMPREF9538_RS08305 or HMPREF9538_RS07935 or HMPREF9538_RS07940.
- 2 Phosphatidylglycerol (12-methyltridecanoyl, iso-C14) <=> cardiolipin (12-methyl-tridecanoyl, iso-C14) + Glycerol in the cytoplasm. isotetradecanoyl-cardiolipin synthase (EC 2.7.8.-), encoded by HMPREF9538_RS07940 or HMPREF9538_RS07935 or HMPREF9538_RS08305.
- 2 Phosphatidylglycerol (13-methyltetradecanoyl, iso-C15) <=> cardiolipin (13-methyl-tetradecanoyl, iso-C15) + Glycerol in the cytoplasm. isopentadecanoyl-cardiolipin synthase (EC 2.7.8.-), encoded by HMPREF9538_RS08305 or HMPREF9538_RS07940 or HMPREF9538_RS07935.
- 2 Phosphatidylglycerol (14-methylpentadecanoyl, iso-C16) <=> cardiolipin (14-methyl-pentadecanoyl, iso-C16) + Glycerol in the cytoplasm. isohexadecanoyl-cardiolipin synthase (EC 2.7.8.-), encoded by HMPREF9538_RS07940 or HMPREF9538_RS07935 or HMPREF9538_RS08305.
- 2 Phosphatidylglycerol (15-methyl-hexadecanoyl, iso-C17) <=> cardiolipin (15-methyl-hexadecanoyl, iso-C17) + Glycerol in the cytoplasm. isoheptadecanoyl-cardiolipin synthase (EC 2.7.8.-), encoded by HMPREF9538_RS07940 or HMPREF9538_RS07935 or HMPREF9538_RS08305.
- Glycerol + NAD+ => glycerone + H+ + NADH in the cytoplasm. Glycerol dehydrogenase (EC 1.1.1.6), encoded by HMPREF9538_RS19235 or HMPREF9538_RS19585 or HMPREF9538_RS17390.
- ATP + glycerone => ADP + Dihydroxyacetone phosphate + H+ in the cytoplasm. dihydroxyacetone kinase (EC 2.7.1.29), encoded by HMPREF9538_RS13280.
- Dihydroxyacetone phosphate + H2O => glycerone + phosphate in the cytoplasm. Alkaline Phosphatase (EC 3.1.3.1), encoded by HMPREF9538_RS11965.
- Glycerol 3-phosphate + NAD+ <=> Dihydroxyacetone phosphate + H+ + NADH in the cytoplasm. Glycerol-3-Phosphate Dehydrogenase (NAD) (EC 1.1.1.94), encoded by HMPREF9538_RS25695.
- ATP + Glycerol => ADP + Glycerol 3-phosphate + H+ in the cytoplasm. Glycerol Kinase (EC 2.7.1.30), encoded by HMPREF9538_RS25405.
- Dodecanoyl-ACP (n-C12:0ACP) + Glycerol 3-phosphate => 1-acyl-sn-glycerol 3-phosphate(2-) + acyl carrier protein in the cytoplasm. glycerol-3-phosphate acyltransferase (C12:0) (EC 2.3.1.15), encoded by HMPREF9538_RS14895 or (HMPREF9538_RS16065 and HMPREF9538_RS21500).
- 1-acyl-sn-glycerol 3-phosphate(2-) + Dodecanoyl-ACP (n-C12:0ACP) => acyl carrier protein + 1,2-didodecanoyl-sn-glycerol 3-phosphate in the cytoplasm. 1-tetradecanoyl-sn-glycerol 3-phosphate O-acyltransferase (n-C12:0) (EC 2.3.1.51), encoded by HMPREF9538_RS09380.
- CTP + H+ + 1,2-didodecanoyl-sn-glycerol 3-phosphate => CDP-1,2-didodecanoylglycerol + Diphosphate in the cytoplasm. CDP-diacylglycerol synthetase (n-C12:0) (EC 2.7.7.41), encoded by HMPREF9538_RS19070.
- CDP-1,2-didodecanoylglycerol + H2O => CMP + 2 H+ + 1,2-didodecanoyl-sn-glycerol 3-phosphate in the cytoplasm. CDP-Diacylglycerol pyrophostatase (n-C12:0) (EC 3.6.1.26), encoded by HMPREF9538_RS25425.
- CDP-1,2-didodecanoylglycerol + Glycerol 3-phosphate => CMP + H+ + Phosphatidylglycerophosphate (didodecanoyl, n-C12:0) in the cytoplasm. Phosphatidylglycerol synthase (n-C12:0) (EC 2.7.8.5), encoded by HMPREF9538_RS19990.
- H2O + Phosphatidylglycerophosphate (didodecanoyl, n-C12:0) => Phosphatidylglycerol (didodecanoyl, n-C12:0) + phosphate in the cytoplasm. phosphatidylglycerol phosphate phosphatase (n-C14:0) (EC 3.1.3.27), encoded by HMPREF9538_RS11750 or HMPREF9538_RS17880.
- CDP-1,2-didodecanoylglycerol + L-serine => CMP + H+ + phosphatidylserine (didodecanoyl, n-C12:0) in the cytoplasm. Phosphatidylserine syntase (n-C12:0) (EC 2.7.8.8), encoded by HMPREF9538_RS0127920.
- H+ + phosphatidylserine (didodecanoyl, n-C12:0) => CO2 + phosphatidylethanolamine (didodecanoyl, n-C12:0) in the cytoplasm. Phosphatidylserine decarboxylase (n-C12:0) (EC 4.1.1.65), encoded by HMPREF9538_RS16980.
- 1-acyl-sn-glycerol 3-phosphate(2-) + H2O => laurate + Glycerol 3-phosphate + H+ in the cytoplasm. Lysophospholipase L1 (2-acylglycerophosphotidate, n-C12:0) (EC 3.1.1.5), encoded by HMPREF9538_RS24870.
- Glycerol 3-phosphate + Myristoyl-ACP (n-C14:0ACP) => 1-tetradecanoyl-sn-glycerol 3-phosphate + acyl carrier protein in the cytoplasm. glycerol-3-phosphate acyltransferase (C14:0) (EC 2.3.1.15), encoded by HMPREF9538_RS14895 or (HMPREF9538_RS21500 and HMPREF9538_RS16065).
- 1-tetradecanoyl-sn-glycerol 3-phosphate + Myristoyl-ACP (n-C14:0ACP) => acyl carrier protein + 1,2-ditetradecanoyl-sn-glycerol 3-phosphate in the cytoplasm. 1-tetradecanoyl-sn-glycerol 3-phosphate O-acyltransferase (n-C14:0) (EC 2.3.1.51), encoded by HMPREF9538_RS09380.
- 1-tetradecanoyl-sn-glycerol 3-phosphate + H2O => Glycerol 3-phosphate + H+ + tetradecanoate (n-C14:0) in the cytoplasm. Lysophospholipase L1 (2-acylglycerophosphotidate, n-C14:0) (EC 3.1.1.5), encoded by HMPREF9538_RS24870.
- Glycerol 3-phosphate + cis-tetradec-7-enoyl-[acyl-carrier protein] (n-C14:1) => 1-tetradec-7-enoyl-sn-glycerol 3-phosphate + acyl carrier protein in the cytoplasm. glycerol-3-phosphate acyltransferase (C14:1) (EC 2.3.1.15), encoded by HMPREF9538_RS14895 or (HMPREF9538_RS21500 and HMPREF9538_RS16065).
- 1-tetradec-7-enoyl-sn-glycerol 3-phosphate + cis-tetradec-7-enoyl-[acyl-carrier protein] (n-C14:1) => acyl carrier protein + 1,2-ditetradec-7-enoyl-sn-glycerol 3-phosphate in the cytoplasm. 1-tetradec-7-enoyl-sn-glycerol 3-phosphate O-acyltransferase (n-C14:1) (EC 2.3.1.51), encoded by HMPREF9538_RS09380.
- CTP + H+ + 1,2-ditetradec-7-enoyl-sn-glycerol 3-phosphate => CDP-1,2-ditetradec-7-enoylglycerol + Diphosphate in the cytoplasm. CDP-diacylglycerol synthetase (n-C14:1) (EC 2.7.7.41), encoded by HMPREF9538_RS19070.
- CDP-1,2-ditetradec-7-enoylglycerol + H2O => CMP + 2 H+ + 1,2-ditetradec-7-enoyl-sn-glycerol 3-phosphate in the cytoplasm. CDP-Diacylglycerol pyrophostatase (n-C14:1) (EC 3.6.1.26), encoded by HMPREF9538_RS25425.
- CDP-1,2-ditetradec-7-enoylglycerol + Glycerol 3-phosphate => CMP + H+ + Phosphatidylglycerophosphate (ditetradec-7-enoyl, n-C14:1) in the cytoplasm. Phosphatidylglycerol synthase (n-C14:1) (EC 2.7.8.5), encoded by HMPREF9538_RS19990.
- H2O + Phosphatidylglycerophosphate (ditetradec-7-enoyl, n-C14:1) => Phosphatidylglycerol (ditetradec-7-enoyl, n-C14:1) + phosphate in the cytoplasm. phosphatidylglycerol phosphate phosphatase (n-C14:1) (EC 3.1.3.27), encoded by HMPREF9538_RS11750 or HMPREF9538_RS17880.
- CDP-1,2-ditetradec-7-enoylglycerol + L-serine => CMP + H+ + phosphatidylserine (ditetradec-7-enoyl, n-C14:1) in the cytoplasm. Phosphatidylserine syntase (n-C14:1) (EC 2.7.8.8), encoded by HMPREF9538_RS0127920.
- H+ + phosphatidylserine (ditetradec-7-enoyl, n-C14:1) => CO2 + phosphatidylethanolamine (ditetradec-7-enoyl, n-C14:1) in the cytoplasm. Phosphatidylserine decarboxylase (n-C14:1) (EC 4.1.1.65), encoded by HMPREF9538_RS16980.
- 1-tetradec-7-enoyl-sn-glycerol 3-phosphate + H2O => Glycerol 3-phosphate + H+ + tetradecenoate (n-C14:1) in the cytoplasm. Lysophospholipase L1 (2-acylglycerophosphotidate, n-C14:1) (EC 3.1.1.5), encoded by HMPREF9538_RS24870.
- Glycerol 3-phosphate + Palmitoyl-ACP (n-C16:0ACP) => 1-hexadecanoyl-sn-glycerol 3-phosphate + acyl carrier protein in the cytoplasm. glycerol-3-phosphate acyltransferase (C16:0) (EC 2.3.1.15), encoded by HMPREF9538_RS14895 or (HMPREF9538_RS21500 and HMPREF9538_RS16065).
- 1-hexadecanoyl-sn-glycerol 3-phosphate + Palmitoyl-CoA (n-C16:0CoA) => CoA + 1,2-dihexadecanoyl-sn-glycerol 3-phosphate in the cytoplasm. palmitoyl-1-acylglycerol-3-phosphate O-acyltransferase (EC 2.3.1.51), encoded by HMPREF9538_RS09380.
- CTP + H+ + 1,2-dihexadecanoyl-sn-glycerol 3-phosphate => CDP-1,2-dihexadecanoylglycerol + Diphosphate in the cytoplasm. CDP-diacylglycerol synthetase (n-C16:0) (EC 2.7.7.41), encoded by HMPREF9538_RS19070.
- CDP-1,2-dihexadecanoylglycerol + H2O => CMP + 2 H+ + 1,2-dihexadecanoyl-sn-glycerol 3-phosphate in the cytoplasm. CDP-Diacylglycerol pyrophostatase (n-C16:0) (EC 3.6.1.26), encoded by HMPREF9538_RS25425.
- CDP-1,2-dihexadecanoylglycerol + Glycerol 3-phosphate => CMP + H+ + Phosphatidylglycerophosphate (dihexadecanoyl, n-C16:0) in the cytoplasm. Phosphatidylglycerol synthase (n-C16:0) (EC 2.7.8.5), encoded by HMPREF9538_RS19990.
- H2O + Phosphatidylglycerophosphate (dihexadecanoyl, n-C16:0) => Phosphatidylglycerol (dihexadecanoyl, n-C16:0) + phosphate in the cytoplasm. phosphatidylglycerol phosphate phosphatase (n-C16:0) (EC 3.1.3.27), encoded by HMPREF9538_RS11750 or HMPREF9538_RS17880.
- CDP-1,2-dihexadecanoylglycerol + L-serine => CMP + H+ + phosphatidylserine (dihexadecanoyl, n-C16:0) in the cytoplasm. Phosphatidylserine syntase (n-C16:0) (EC 2.7.8.8), encoded by HMPREF9538_RS0127920.
- H+ + phosphatidylserine (dihexadecanoyl, n-C16:0) => CO2 + phosphatidylethanolamine (dihexadecanoyl, n-C16:0) in the cytoplasm. Phosphatidylserine decarboxylase (n-C16:0) (EC 4.1.1.65), encoded by HMPREF9538_RS16980.
- 1-hexadecanoyl-sn-glycerol 3-phosphate + Palmitoyl-ACP (n-C16:0ACP) => acyl carrier protein + 1,2-dihexadecanoyl-sn-glycerol 3-phosphate in the cytoplasm. 1-hexadecanoyl-sn-glycerol 3-phosphate O-acyltransferase (n-C16:0) (EC 2.3.1.51), encoded by HMPREF9538_RS09380.
- 1-hexadecanoyl-sn-glycerol 3-phosphate + H2O => Glycerol 3-phosphate + H+ + Hexadecanoate (n-C16:0) in the cytoplasm. Lysophospholipase L1 (2-acylglycerophosphotidate, n-C16:0) (EC 3.1.1.5), encoded by HMPREF9538_RS24870.
- Glycerol 3-phosphate + cis-hexadec-9-enoyl-[acyl-carrier protein] (n-C16:1) => 1-hexadec-9-enoyl-sn-glycerol 3-phosphate + acyl carrier protein in the cytoplasm. glycerol-3-phosphate acyltransferase (C16:1) (EC 2.3.1.15), encoded by HMPREF9538_RS14895 or (HMPREF9538_RS21500 and HMPREF9538_RS16065).
- 1-hexadec-9-enoyl-sn-glycerol 3-phosphate + cis-hexadec-9-enoyl-[acyl-carrier protein] (n-C16:1) => acyl carrier protein + 1,2-dihexadec-9-enoyl-sn-glycerol 3-phosphate in the cytoplasm. 1-hexadec-7-enoyl-sn-glycerol 3-phosphate O-acyltransferase (n-C16:1) (EC 2.3.1.51), encoded by HMPREF9538_RS09380.
- CTP + H+ + 1,2-dihexadec-9-enoyl-sn-glycerol 3-phosphate => CDP-1,2-dihexadec-9-enoylglycerol + Diphosphate in the cytoplasm. CDP-diacylglycerol synthetase (n-C16:1) (EC 2.7.7.41), encoded by HMPREF9538_RS19070.
- CDP-1,2-dihexadec-9-enoylglycerol + H2O => CMP + 2 H+ + 1,2-dihexadec-9-enoyl-sn-glycerol 3-phosphate in the cytoplasm. CDP-Diacylglycerol pyrophostatase (n-C16:1) (EC 3.6.1.26), encoded by HMPREF9538_RS25425.
- CDP-1,2-dihexadec-9-enoylglycerol + Glycerol 3-phosphate => CMP + H+ + Phosphatidylglycerophosphate (dihexadec-9-enoyl, n-C16:1) in the cytoplasm. Phosphatidylglycerol synthase (n-C16:1) (EC 2.7.8.5), encoded by HMPREF9538_RS19990.
- H2O + Phosphatidylglycerophosphate (dihexadec-9-enoyl, n-C16:1) => Phosphatidylglycerol (dihexadec-9-enoyl, n-C16:1) + phosphate in the cytoplasm. phosphatidylglycerol phosphate phosphatase (n-C16:1) (EC 3.1.3.27), encoded by HMPREF9538_RS11750 or HMPREF9538_RS17880.
- CDP-1,2-dihexadec-9-enoylglycerol + L-serine => CMP + H+ + phosphatidylserine (dihexadec-9-enoyl, n-C16:1) in the cytoplasm. Phosphatidylserine syntase (n-C16:1) (EC 2.7.8.8), encoded by HMPREF9538_RS0127920.
- H+ + phosphatidylserine (dihexadec-9-enoyl, n-C16:1) => CO2 + phosphatidylethanolamine (dihexadec-9enoyl, n-C16:1) in the cytoplasm. Phosphatidylserine decarboxylase (n-C16:1) (EC 4.1.1.65), encoded by HMPREF9538_RS16980.
- 1-hexadec-9-enoyl-sn-glycerol 3-phosphate + H2O => Glycerol 3-phosphate + H+ + Hexadecenoate (n-C16:1) in the cytoplasm. Lysophospholipase L1 (2-acylglycerophosphotidate, n-C16:1) (EC 3.1.1.5), encoded by HMPREF9538_RS24870.
- Glycerol 3-phosphate + Octadecanoyl-ACP (n-C18:0ACP) => 1-octadecanoyl-sn-glycerol 3-phosphate + acyl carrier protein in the cytoplasm. glycerol-3-phosphate acyltransferase (C18:0) (EC 2.3.1.15), encoded by HMPREF9538_RS14895 or (HMPREF9538_RS16065 and HMPREF9538_RS21500).
- 1-octadecanoyl-sn-glycerol 3-phosphate + Stearoyl-CoA (n-C18:0CoA) => CoA + 1,2-dioctadecanoyl-sn-glycerol 3-phosphate in the cytoplasm. stearoyl-1-acylglycerol-3-phosphate O-acyltransferase (EC 2.3.1.51), encoded by HMPREF9538_RS09380.
- CTP + H+ + 1,2-dioctadecanoyl-sn-glycerol 3-phosphate => CDP-1,2-dioctadecanoylglycerol + Diphosphate in the cytoplasm. CDP-diacylglycerol synthetase (n-C18:0) (EC 2.7.7.41), encoded by HMPREF9538_RS19070.
- CDP-1,2-dioctadecanoylglycerol + H2O => CMP + 2 H+ + 1,2-dioctadecanoyl-sn-glycerol 3-phosphate in the cytoplasm. CDP-Diacylglycerol pyrophostatase (n-C18:0) (EC 3.6.1.26), encoded by HMPREF9538_RS25425.
- CDP-1,2-dioctadecanoylglycerol + Glycerol 3-phosphate => CMP + H+ + Phosphatidylglycerophosphate (dioctadecanoyl, n-C18:0) in the cytoplasm. Phosphatidylglycerol synthase (n-C18:0) (EC 2.7.8.5), encoded by HMPREF9538_RS19990.
- H2O + Phosphatidylglycerophosphate (dioctadecanoyl, n-C18:0) => Phosphatidylglycerol (dioctadecanoyl, n-C18:0) + phosphate in the cytoplasm. phosphatidylglycerol phosphate phosphatase (n-C18:0) (EC 3.1.3.27), encoded by HMPREF9538_RS11750 or HMPREF9538_RS17880.
- CDP-1,2-dioctadecanoylglycerol + L-serine => CMP + H+ + phosphatidylserine (dioctadecanoyl, n-C18:0) in the cytoplasm. Phosphatidylserine syntase (n-C18:0) (EC 2.7.8.8), encoded by HMPREF9538_RS0127920.
- H+ + phosphatidylserine (dioctadecanoyl, n-C18:0) => CO2 + phosphatidylethanolamine (dioctadecanoyl, n-C18:0) in the cytoplasm. Phosphatidylserine decarboxylase (n-C18:0) (EC 4.1.1.65), encoded by HMPREF9538_RS16980.
- 1-octadecanoyl-sn-glycerol 3-phosphate + Octadecanoyl-ACP (n-C18:0ACP) => acyl carrier protein + 1,2-dioctadecanoyl-sn-glycerol 3-phosphate in the cytoplasm. 1-octadecanoyl-sn-glycerol 3-phosphate O-acyltransferase (n-C18:0) (EC 2.3.1.51), encoded by HMPREF9538_RS09380.
- 1-octadecanoyl-sn-glycerol 3-phosphate + H2O => Glycerol 3-phosphate + H+ + octadecanoate (n-C18:0) in the cytoplasm. Lysophospholipase L1 (2-acylglycerophosphotidate, n-C18:0) (EC 3.1.1.5), encoded by HMPREF9538_RS24870.
- Glycerol 3-phosphate + cis-octadec-11-enoyl-[acyl-carrier protein] (n-C18:1) => 1-octadec-11-enoyl-sn-glycerol 3-phosphate + acyl carrier protein in the cytoplasm. glycerol-3-phosphate acyltransferase (C18:1) (EC 2.3.1.15), encoded by HMPREF9538_RS14895 or (HMPREF9538_RS21500 and HMPREF9538_RS16065).
- 1-octadec-11-enoyl-sn-glycerol 3-phosphate + cis-octadec-11-enoyl-[acyl-carrier protein] (n-C18:1) => acyl carrier protein + 1,2-dioctadec-11-enoyl-sn-glycerol 3-phosphate in the cytoplasm. 1-octadec-7-enoyl-sn-glycerol 3-phosphate O-acyltransferase (n-C18:1) (EC 2.3.1.51), encoded by HMPREF9538_RS09380.
- CTP + H+ + 1,2-dioctadec-11-enoyl-sn-glycerol 3-phosphate => CDP-1,2-dioctadec-11-enoylglycerol + Diphosphate in the cytoplasm. CDP-diacylglycerol synthetase (n-C18:1) (EC 2.7.7.41), encoded by HMPREF9538_RS19070.
- CDP-1,2-dioctadec-11-enoylglycerol + H2O => CMP + 2 H+ + 1,2-dioctadec-11-enoyl-sn-glycerol 3-phosphate in the cytoplasm. CDP-Diacylglycerol pyrophostatase (n-C18:1) (EC 3.6.1.26), encoded by HMPREF9538_RS25425.
- CDP-1,2-dioctadec-11-enoylglycerol + Glycerol 3-phosphate => CMP + H+ + Phosphatidylglycerophosphate (dioctadec-11-enoyl, n-C18:1) in the cytoplasm. Phosphatidylglycerol synthase (n-C18:1) (EC 2.7.8.5), encoded by HMPREF9538_RS19990.
- H2O + Phosphatidylglycerophosphate (dioctadec-11-enoyl, n-C18:1) => Phosphatidylglycerol (dioctadec-11-enoyl, n-C18:1) + phosphate in the cytoplasm. phosphatidylglycerol phosphate phosphatase (n-C18:1) (EC 3.1.3.27), encoded by HMPREF9538_RS11750 or HMPREF9538_RS17880.
- CDP-1,2-dioctadec-11-enoylglycerol + L-serine => CMP + H+ + phosphatidylserine (dioctadec-11-enoyl, n-C18:1) in the cytoplasm. Phosphatidylserine syntase (n-C18:1) (EC 2.7.8.8), encoded by HMPREF9538_RS0127920.
- H+ + phosphatidylserine (dioctadec-11-enoyl, n-C18:1) => CO2 + phosphatidylethanolamine (dioctadec-11-enoyl, n-C18:1) in the cytoplasm. Phosphatidylserine decarboxylase (n-C18:1) (EC 4.1.1.65), encoded by HMPREF9538_RS16980.
- 1-octadec-11-enoyl-sn-glycerol 3-phosphate + H2O => Glycerol 3-phosphate + H+ + octadecenoate (n-C18:1) in the cytoplasm. Lysophospholipase L1 (2-acylglycerophosphotidate, n-C18:1) (EC 3.1.1.5), encoded by HMPREF9538_RS24870.
- fa4coa,Anteiso-C15:0 CoA Anteisopentadecanoyl-CoA + Glycerol 3-phosphate + H+ => 1-anteisopentadecanoyl-sn-glycerol 3-phosphate (12-methyl-tetradecanoyl, anteiso-C15) + CoA in the cytoplasm. anteisopentadecanoyl-glycerol-3-phosphate O-acyltransferase (EC 2.3.1.15), encoded by HMPREF9538_RS14895 or (HMPREF9538_RS16065 and HMPREF9538_RS21500).
- 1-anteisopentadecanoyl-sn-glycerol 3-phosphate (12-methyl-tetradecanoyl, anteiso-C15) + fa4coa,Anteiso-C15:0 CoA Anteisopentadecanoyl-CoA => CoA + H+ + 1,2-dianteisopentadecanoyl-sn-glycerol 3-phosphate (12-methyl-tetradecanoyl, anteiso-C15) in the cytoplasm. anteisopentadecanoyl-1-acylglycerol-3-phosphate O-acyltransferase (EC 2.3.1.51), encoded by HMPREF9538_RS09380.
- CTP + H+ + 1,2-dianteisopentadecanoyl-sn-glycerol 3-phosphate (12-methyl-tetradecanoyl, anteiso-C15) => CDP-1,2-dianteisopentadecanoylglycerol (12-methyl-tetradecanoyl, anteiso-C15) + Diphosphate in the cytoplasm. anteisopentadecanoyl-phosphatidate cytidylyltransferase (EC 2.7.7.41), encoded by HMPREF9538_RS19070.
- CDP-1,2-dianteisopentadecanoylglycerol (12-methyl-tetradecanoyl, anteiso-C15) + Glycerol 3-phosphate => CMP + H+ + Phosphatidylglycerophosphate (12-methyl-tetradecanoyl, anteiso-C15) in the cytoplasm. anteisopentadecanoyl-CDPdiacylglycerolsn-glycerol-3-phosphate 3-phosphatidyltransferase (EC 2.7.8.5), encoded by HMPREF9538_RS19990.
- H2O + Phosphatidylglycerophosphate (12-methyl-tetradecanoyl, anteiso-C15) => Phosphatidylglycerol (12-methyl-tetradecanoyl, anteiso-C15) + phosphate in the cytoplasm. anteisopentadecanoyl-Phosphatidylglycerophosphate phosphohydrolase (EC 3.1.3.27), encoded by HMPREF9538_RS11750 or HMPREF9538_RS17880.
- CDP-1,2-dianteisopentadecanoylglycerol (12-methyl-tetradecanoyl, anteiso-C15) + L-serine => CMP + H+ + Phosphatidylserine (12-methyl-tetradecanoyl, anteiso-C15) in the cytoplasm. anteisopentadecanoyl-CDPdiacylglycerol-serine O-phosphatidyltransferase (EC 2.7.8.8), encoded by HMPREF9538_RS0127920.
- H+ + Phosphatidylserine (12-methyl-tetradecanoyl, anteiso-C15) => CO2 + Phosphatidylethanolamine (12-methyl-tetradecanoyl, anteiso-C15) in the cytoplasm. anteisopentadecanoyl-phosphatidylserine decarboxylase (EC 4.1.1.65), encoded by HMPREF9538_RS16980.
- fa12coa,Anteiso-C17:0 CoA Anteisoheptadecanoyl-CoA + Glycerol 3-phosphate => 1-anteisoheptadecanoyl-sn-glycerol 3-phosphate (14-methyl-hexadecanoyl, anteiso-C17) + CoA in the cytoplasm. anteisoheptadecanoyl-glycerol-3-phosphate O-acyltransferase (EC 2.3.1.15), encoded by HMPREF9538_RS14895 or (HMPREF9538_RS21500 and HMPREF9538_RS16065).
- 1-anteisoheptadecanoyl-sn-glycerol 3-phosphate (14-methyl-hexadecanoyl, anteiso-C17) + fa12coa,Anteiso-C17:0 CoA Anteisoheptadecanoyl-CoA => CoA + 1,2-dianteisoheptadecanoyl-sn-glycerol 3-phosphate (14-methyl-hexadecanoyl, anteiso-C17) in the cytoplasm. anteisoheptadecanoyl-1-acylglycerol-3-phosphate O-acyltransferase (EC 2.3.1.51), encoded by HMPREF9538_RS09380.

Subsystem: Glycerophospholipid metabolism